Starch and sucrose metabolism in an organism or community that the file does not name
Subsystem of CHCC5614 (Chrats-Melkonian/mi_cheese), a genome-scale metabolic model of an organism or community that the file does not name. It holds 4 reactions and 5 genes.
The model file names no subsystems; reactions are grouped by the subsystem or pathway that their identifiers have in BiGG, VMH, KEGG or MetaCyc, so a group may be only a fragment of its pathway.

1. Beta-glucoside kinase
   ATP + H2O + Cellobiose -> ADP + D-Glucose 6-phosphate + D-Glucose + H+  (cytosol)
   Genes: CHCC5614_ID_41_63

2. Maltose 6  phosphate glucosidase, EC 3.2.1.122
   H2O + Maltose 6'-phosphate -> D-Glucose 6-phosphate + D-Glucose  (cytosol)

3. Alpha glucosidase, EC 3.2.1.20
   H2O + Maltose -> 2 D-Glucose  (cytosol)
   Genes: CHCC5614_ID_65_10 or CHCC5614_ID_65_7 or CHCC5614_ID_7_38

4. Maltose phosphorylase, EC 2.4.1.8
   Maltose + Phosphate -> D-Glucose + Beta D Glucose 1 phosphate  (cytosol)
   Genes: CHCC5614_ID_65_11